Metabolic pathways - Chryseobacterium oryzae (part 5 of 6)
KEGG pathway corz01100
Organism: Chryseobacterium oryzae (Prokaryotes > Bacteria > Bacteroidota > Chryseobacterium)
Genes are placed on KEGG's reference pathway by orthology. The organism may not use every step.

[Further reactions]
  Thiamin diphosphate <=> Thiamin triphosphate. Thiamin diphosphate + ADP <=> Thiamin triphosphate + AMP (R11319, EC 2.7.4.3). Catalysed by adenylate kinase: MTP08_08835.
  2-Polyprenyl-6-methoxy-1,4-benzoquinone <=> 2-Polyprenyl-3-methyl-6-methoxy-1,4-benzoquinone. 2-Polyprenyl-6-methoxy-1,4-benzoquinone + S-Adenosyl-L-methionine <=> 2-Polyprenyl-3-methyl-6-methoxy-1,4-benzoquinone + S-Adenosyl-L-homocysteine (R08774). Catalysed by demethylmenaquinone methyltransferase / 2-methoxy-6-polyprenyl-1,4-benzoquinol methylase: ubiE.
  Links Ubiquinol and Ubiquinone. 2 Ubiquinol + Oxygen + 4 H+ <=> 2 Ubiquinone + 2 H2O + 4 H+ (R11325, EC 7.1.1.7). Catalysed by cytochrome bd ubiquinol oxidase subunit I: MTP08_08880; cytochrome bd ubiquinol oxidase subunit II: MTP08_08885.
  meso-2,6-Diaminoheptanedioate <=> UDP-N-acetylmuramoyl-L-alanyl-gamma-D-glutamyl-meso-2,6-diaminopimelate. ATP + UDP-N-acetylmuramoyl-L-alanyl-D-glutamate + meso-2,6-Diaminoheptanedioate <=> ADP + Orthophosphate + UDP-N-acetylmuramoyl-L-alanyl-gamma-D-glutamyl-meso-2,6-diaminopimelate (R02788, EC 6.3.2.13). Catalysed by UDP-N-acetylmuramoyl-L-alanyl-D-glutamate--2,6-diaminopimelate ligase: MTP08_13815.
  UDP-N-acetylmuramoyl-L-alanyl-gamma-D-glutamyl-meso-2,6-diaminopimelate <=> UDP-N-acetylmuramoyl-L-alanyl-D-glutamyl-6-carboxy-L-lysyl-D-alanyl-D-alanine. ATP + UDP-N-acetylmuramoyl-L-alanyl-gamma-D-glutamyl-meso-2,6-diaminopimelate + D-Alanyl-D-alanine <=> ADP + Orthophosphate + UDP-N-acetylmuramoyl-L-alanyl-D-glutamyl-6-carboxy-L-lysyl-D-alanyl-D-alanine (R04617, EC 6.3.2.10). Catalysed by Alr-MurF fusion protein: MTP08_00015; UDP-N-acetylmuramoyl-tripeptide--D-alanyl-D-alanine ligase: MTP08_09615.
  UDP-N-acetylmuramoyl-L-alanyl-D-glutamyl-6-carboxy-L-lysyl-D-alanyl-D-alanine <=> Undecaprenyl-diphospho-N-acetylmuramoyl-L-alanyl-D-glutamyl-meso-2,6-diaminopimeloyl-D-alanyl-D-alanine. UDP-N-acetylmuramoyl-L-alanyl-D-glutamyl-6-carboxy-L-lysyl-D-alanyl-D-alanine + di-trans,poly-cis-Undecaprenyl phosphate <=> UMP + Undecaprenyl-diphospho-N-acetylmuramoyl-L-alanyl-D-glutamyl-meso-2,6-diaminopimeloyl-D-alanyl-D-alanine (R05630, EC 2.7.8.13). Catalysed by phospho-N-acetylmuramoyl-pentapeptide-transferase: mraY (MTP08_13810).
  Undecaprenyl-diphospho-N-acetylmuramoyl-L-alanyl-D-glutamyl-meso-2,6-diaminopimeloyl-D-alanyl-D-alanine <=> Undecaprenyl-diphospho-N-acetylmuramoyl-(N-acetylglucosamine)-L-alanyl-D-glutamyl-meso-2,6-diaminopimeloyl-D-alanyl-D-alanine. Undecaprenyl-diphospho-N-acetylmuramoyl-L-alanyl-D-glutamyl-meso-2,6-diaminopimeloyl-D-alanyl-D-alanine + UDP-N-acetyl-alpha-D-glucosamine <=> Undecaprenyl-diphospho-N-acetylmuramoyl-(N-acetylglucosamine)-L-alanyl-D-glutamyl-meso-2,6-diaminopimeloyl-D-alanyl-D-alanine + UDP (R05032, EC 2.4.1.227). Catalysed by UDP-N-acetylglucosamine--N-acetylmuramyl-(pentapeptide) pyrophosphoryl-undecaprenol N-acetylglucosamine transferase: murG (MTP08_13795).
  Sucrose <=> D-Glucose + D-Fructose. Sucrose + H2O <=> D-Fructose + D-Glucose (R00801, EC 3.2.1.20). Catalysed by alpha-glucosidase: MTP08_02990.
  Cellobiose <=> D-Glucose. Cellobiose + H2O <=> 2 D-Glucose (R00306, EC 3.2.1.21). Catalysed by beta-glucosidase: MTP08_08915.
  Cellodextrin <=> Cellobiose. Cellodextrin + (n-2) H2O <=> (n-2) D-Glucose + Cellobiose (R02887, EC 3.2.1.21). Catalysed by beta-glucosidase: MTP08_08915.
  beta-D-Glucoside <=> D-Glucose. beta-D-Glucoside + H2O <=> D-Glucose + ROH (R03527, EC 3.2.1.21). Catalysed by beta-glucosidase: MTP08_08915.
  D-Glucuronolactone <=> D-Glucarate. D-Glucuronolactone + NAD+ + 2 H2O <=> D-Glucarate + NADH + H+ (R02957, EC 1.2.1.3). Catalysed by aldehyde dehydrogenase (NAD+): MTP08_04855.
  L-Arabinose <=> L-Ribulose (R01761, EC 5.3.1.4). Catalysed by L-arabinose isomerase: araA (MTP08_06985).
  O-Succinyl-L-homoserine <=> L-Homocysteine. O-Succinyl-L-homoserine + Hydrogen sulfide <=> L-Homocysteine + Succinate (R01288, EC 2.5.1.-). Catalysed by O-succinylhomoserine sulfhydrylase: MTP08_02335.
  Indole-3-acetaldehyde <=> Indole-3-acetate. Indole-3-acetaldehyde + NAD+ + H2O <=> Indole-3-acetate + NADH + H+ (R02678, EC 1.2.1.3). Catalysed by aldehyde dehydrogenase (NAD+): MTP08_04855.
  Phenylacetyl-CoA <=> Phenylacetic acid. Phenylacetyl-CoA + H2O <=> Phenylacetic acid + CoA (R09840, EC 3.1.2.-). Catalysed by acyl-CoA thioesterase: paaI (MTP08_11885).
  3-Hydroxyanthranilate <=> Cinnavalininate. 2 3-Hydroxyanthranilate + 4 Oxygen <=> Cinnavalininate + 2 Superoxide + 2 Hydrogen peroxide + 2 H+ (R02670, EC 1.11.1.6). Catalysed by catalase: MTP08_12695, MTP08_14485.
  Nicotinate D-ribonucleotide <=> Nicotinate. Nicotinate D-ribonucleotide + Diphosphate + ADP + Orthophosphate <=> Nicotinate + 5-Phospho-alpha-D-ribose 1-diphosphate + ATP + H2O + H+ (R01724, EC 6.3.4.21). Catalysed by nicotinate phosphoribosyltransferase: pncB (MTP08_01280).
  Nicotinate <=> Nicotinamide. Nicotinamide + H2O <=> Nicotinate + Ammonia (R01268, EC 3.5.1.19). Catalysed by nicotinamidase/pyrazinamidase: pncA (MTP08_06125).
  Nicotinate D-ribonucleotide <=> Nicotinate D-ribonucleoside. Nicotinate D-ribonucleotide + H2O <=> Nicotinate D-ribonucleoside + Orthophosphate (R03346, EC 3.1.3.5). Catalysed by 5'-nucleotidase: MTP08_11790; 5'/3'-nucleotidase: surE.
  Nicotinate D-ribonucleoside <=> Nicotinate. Nicotinate D-ribonucleoside + Orthophosphate <=> Nicotinate + alpha-D-Ribose 1-phosphate + H+ (R02295, EC 2.4.2.1). Catalysed by purine-nucleoside phosphorylase: deoD.
  NAD+ <=> NADP+. ATP + NAD+ <=> ADP + NADP+ (R00104, EC 2.7.1.23). Catalysed by NAD+ kinase: MTP08_14115.
  NAD+ <=> Nicotinamide. NAD+ + Histone N6-acetyl-L-lysine + H2O <=> Nicotinamide + Histone-L-lysine + O-Acetyl-ADP-ribose + H+ (R10633, EC 2.3.1.286). Catalysed by NAD-dependent protein deacetylase/lipoamidase: MTP08_00180.
  NAD+ <=> Nicotinamide. NAD+ + Protein N6-acetyl-L-lysine + H2O <=> Nicotinamide + Protein lysine + O-Acetyl-ADP-ribose + H+ (R10634, EC 2.3.1.286). Catalysed by NAD-dependent protein deacetylase/lipoamidase: MTP08_00180.
  dGDP <=> dGTP. dGTP + Pyruvate <=> dGDP + Phosphoenolpyruvate (R01858, EC 2.7.1.40). Catalysed by pyruvate kinase: pyk.
  dGDP <=> dGMP. ATP + dGMP <=> ADP + dGDP (R02090, EC 2.7.4.8). Catalysed by guanylate kinase: gmk.
  dCDP <=> dCMP. ATP + dCMP <=> ADP + dCDP (R01665, EC 2.7.4.25). Catalysed by CMP/dCMP kinase: cmk.
  Links Enzyme N6-(lipoyl)lysine + 4-Methyl-2-oxopentanoate and [Dihydrolipoyllysine-residue (2-methylpropanoyl)transferase] S-(3-methylbutanoyl)dihydrolipoyllysine. 4-Methyl-2-oxopentanoate + Enzyme N6-(lipoyl)lysine <=> [Dihydrolipoyllysine-residue (2-methylpropanoyl)transferase] S-(3-methylbutanoyl)dihydrolipoyllysine + CO2 (R01702, EC 1.2.4.4). Catalysed by 2-oxoisovalerate dehydrogenase E1 component: MTP08_02880.
  L-Alanine <=> Pyruvate. L-Alanine + NAD+ + H2O <=> Pyruvate + Ammonia + NADH + H+ (R00396, EC 1.4.1.1). Catalysed by alanine dehydrogenase: MTP08_04505.
  L-Alanine <=> D-Alanine (R00401, EC 5.1.1.1). Catalysed by Alr-MurF fusion protein: MTP08_00015.
  Indole <=> L-Tryptophan. L-Tryptophan + H2O <=> Indole + Pyruvate + Ammonia (R00673, EC 4.1.99.1). Catalysed by tryptophanase: MTP08_13930.
  Pyridoxal phosphate <=> Pyridoxamine phosphate. Pyridoxamine phosphate + H2O + Oxygen <=> Pyridoxal phosphate + Ammonia + Hydrogen peroxide (R00277, EC 1.4.3.5). Catalysed by pyridoxamine 5'-phosphate oxidase: pdxH.
  D-Gluconic acid <=> D-Glucono-1,5-lactone. D-Glucono-1,5-lactone + H2O <=> D-Gluconic acid (R01519, EC 3.1.1.17). Catalysed by gluconolactonase: MTP08_04620.
  Thymidine <=> dTMP. ATP + Thymidine <=> ADP + dTMP (R01567, EC 2.7.1.21). Catalysed by thymidine kinase: MTP08_00010.
  dTTP <=> dTMP. dTTP + H2O <=> dTMP + Diphosphate (R11323, EC 3.6.1.-). Catalysed by nucleoside triphosphate pyrophosphatase: MTP08_00105.
  Thymidine <=> dTMP. dTMP + H2O <=> Thymidine + Orthophosphate (R01569, EC 3.1.3.5). Catalysed by 5'-nucleotidase: MTP08_11790; 5'/3'-nucleotidase: surE.
  3-Hydroxypimeloyl-CoA <=> 3-Oxopimeloyl-CoA. 3-Hydroxypimeloyl-CoA + NAD+ <=> 3-Oxopimeloyl-CoA + NADH + H+ (R05305, EC 1.1.1.35). Catalysed by 3-hydroxyacyl-CoA dehydrogenase: MTP08_07555.
  3-Oxopimeloyl-CoA <=> Glutaryl-CoA. 3-Oxopimeloyl-CoA + CoA <=> Glutaryl-CoA + Acetyl-CoA (R05586, EC 2.3.1.16). Catalysed by acetyl-CoA acyltransferase: MTP08_07565.
  HCO3- <=> CO2. HCO3- + H+ <=> CO2 + H2O (R10092, EC 4.2.1.1). Catalysed by carbonic anhydrase: MTP08_13365, MTP08_13380.
  Starch <=> alpha-D-Glucose. Starch + H2O <=> D-Glucose + Starch (R01790, EC 3.2.1.3). Catalysed by glucan 1,4-alpha-glucosidase: MTP08_02995.
  Starch <=> Dextrin. Starch <=> Dextrin + Maltose (R02112, EC 3.2.1.1). Catalysed by alpha-amylase: MTP08_01165, MTP08_09845.
  Maltodextrin <=> Maltose. Maltodextrin + H2O <=> Maltose (R11262, EC 3.2.1.1). Catalysed by alpha-amylase: MTP08_01165, MTP08_09845.
  Maltose <=> D-Glucose. Maltose + H2O <=> 2 D-Glucose (R00028, EC 3.2.1.20). Catalysed by alpha-glucosidase: MTP08_02990.
  Maltose <=> D-Glucose. Amylose + n D-Glucose <=> n Maltose (R05196, EC 2.4.1.25). Catalysed by 4-alpha-glucanotransferase: MTP08_02370.
  Tetrahydrobiopterin <=> 7,8-Dihydrobiopterin. Tetrahydrobiopterin + NADP+ <=> 7,8-Dihydrobiopterin + NADPH + H+ (R11765, EC 1.5.1.3). Catalysed by dihydrofolate reductase: MTP08_02420.
  Naringenin <=> Naringenin 7-O-beta-D-glucoside. Naringenin 7-O-beta-D-glucoside + H2O <=> Naringenin + beta-D-Glucose (R13081, EC 3.2.1.21). Catalysed by beta-glucosidase: MTP08_08915.
  (S)-4-Hydroxymandelonitrile <=> Dhurrin. Dhurrin + H2O <=> (S)-4-Hydroxymandelonitrile + beta-D-Glucose (R10035, EC 3.2.1.21). Catalysed by beta-glucosidase: MTP08_08915.
  L-Ribulose 5-phosphate <=> L-Ribulose. ATP + L-Ribulose <=> ADP + L-Ribulose 5-phosphate (R02439, EC 2.7.1.16). Catalysed by L-ribulokinase: MTP08_06995.
  Propanoate <=> Propanoyl-CoA. ATP + Propanoate + CoA <=> AMP + Diphosphate + Propanoyl-CoA (R00925, EC 6.2.1.1, 6.2.1.17). Catalysed by acetyl-CoA synthetase: acs; propionyl-CoA synthetase: MTP08_07300.
  D-Tagatose 6-phosphate <=> D-Tagatose 1,6-bisphosphate. D-Tagatose 6-phosphate + ATP <=> D-Tagatose 1,6-bisphosphate + ADP (R03236, EC 2.7.1.11). Catalysed by 6-phosphofructokinase 1: pfkA.
  D-Tagatose 6-phosphate <=> D-Tagatose 1,6-bisphosphate. CTP + D-Tagatose 6-phosphate <=> CDP + D-Tagatose 1,6-bisphosphate (R03237, EC 2.7.1.11). Catalysed by 6-phosphofructokinase 1: pfkA.
  D-Tagatose 6-phosphate <=> D-Tagatose 1,6-bisphosphate. UTP + D-Tagatose 6-phosphate <=> UDP + D-Tagatose 1,6-bisphosphate (R03238, EC 2.7.1.11). Catalysed by 6-phosphofructokinase 1: pfkA.
  D-Tagatose 6-phosphate <=> D-Tagatose 1,6-bisphosphate. ITP + D-Tagatose 6-phosphate <=> IDP + D-Tagatose 1,6-bisphosphate (R03239, EC 2.7.1.11). Catalysed by 6-phosphofructokinase 1: pfkA.
  4-Aminobutyraldehyde <=> 4-Aminobutanoate. 4-Aminobutyraldehyde + NADP+ + H2O <=> 4-Aminobutanoate + NADPH + H+ (R01986, EC 1.2.1.3). Catalysed by aldehyde dehydrogenase (NAD+): MTP08_04855.
  4-Aminobutyraldehyde <=> 4-Aminobutanoate. 4-Aminobutyraldehyde + NAD+ + H2O <=> 4-Aminobutanoate + NADH + H+ (R02549, EC 1.2.1.3). Catalysed by aldehyde dehydrogenase (NAD+): MTP08_04855.
  3,4-Dihydroxymandelaldehyde <=> 3,4-Dihydroxyphenylethyleneglycol. 3,4-Dihydroxyphenylethyleneglycol + NAD+ <=> 3,4-Dihydroxymandelaldehyde + NADH + H+ (R04880, EC 1.1.1.1). Catalysed by alcohol dehydrogenase, propanol-preferring: adhP.
  L-Glutamate 5-semialdehyde <=> L-Glutamate. L-Glutamate 5-semialdehyde + NAD+ + H2O <=> L-Glutamate + NADH + H+ (R00245, EC 1.2.1.88). Catalysed by 1-pyrroline-5-carboxylate dehydrogenase: pruA.
  3'-Phosphoadenylyl sulfate <=> Adenylyl sulfate. 3'-Phosphoadenylyl sulfate + H2O <=> Adenylyl sulfate + Orthophosphate (R00508, EC 3.1.3.7). Catalysed by bifunctional oligoribonuclease and PAP phosphatase NrnA: MTP08_02050.
  D-Galactose <=> D-Tagatose (R13545, EC 5.3.1.4). Catalysed by L-arabinose isomerase: araA.
  UDP-L-arabinose <=> UDP-L-arabinofuranose (R09009, EC 5.4.99.9). Catalysed by UDP-galactopyranose mutase: glf.
  Arabinan <=> L-Arabinose. Arabinan + H2O <=> Arabinan + L-Arabinose (R01762, EC 3.2.1.55). Catalysed by arabinoxylan arabinofuranohydrolase: MTP08_07015, MTP08_07020, MTP08_07030.
  Raffinose <=> Sucrose. Raffinose + H2O <=> D-Galactose + Sucrose (R01103, EC 3.2.1.22). Catalysed by alpha-galactosidase: MTP08_07025.
  Melibiose <=> D-Glucose. Melibiose + H2O <=> D-Galactose + D-Glucose (R01101, EC 3.2.1.22). Catalysed by alpha-galactosidase: MTP08_07025.
  D-Gal alpha 1->6D-Gal alpha 1->6D-Glucose <=> D-Galactose. D-Gal alpha 1->6D-Gal alpha 1->6D-Glucose + H2O <=> D-Galactose + Melibiose (R05549, EC 3.2.1.22). Catalysed by alpha-galactosidase: MTP08_07025.
  Raffinose <=> Stachyose. Stachyose + H2O <=> Raffinose + D-Galactose (R03634, EC 3.2.1.22). Catalysed by alpha-galactosidase: MTP08_07025.
  sn-Glycerol 3-phosphate <=> Glycerone phosphate. sn-Glycerol 3-phosphate + NAD+ <=> Glycerone phosphate + NADH + H+ (R00842, EC 1.1.1.94). Catalysed by glycerol-3-phosphate dehydrogenase (NAD(P)+): MTP08_03175.
  sn-Glycerol 3-phosphate <=> Glycerone phosphate. sn-Glycerol 3-phosphate + NADP+ <=> Glycerone phosphate + NADPH + H+ (R00844, EC 1.1.1.94). Catalysed by glycerol-3-phosphate dehydrogenase (NAD(P)+): MTP08_03175.
  Lactosylceramide <=> Globotriaosylceramide. H2O + Globotriaosylceramide <=> D-Galactose + Lactosylceramide (R05961, EC 3.2.1.22). Catalysed by alpha-galactosidase: MTP08_07025.
  Globotriaosylceramide <=> Globoside. H2O + Globoside <=> N-Acetyl-D-galactosamine + Globotriaosylceramide (R05963, EC 3.2.1.52). Catalysed by hexosaminidase: MTP08_04415.
  GM3 <=> GM2. GM2 + H2O <=> GM3 + N-Acetyl-D-galactosamine (R06004, EC 3.2.1.52). Catalysed by hexosaminidase: MTP08_04415.
  D-Glucose 6-phosphate <=> D-Glucose. ATP + D-Glucose <=> ADP + D-Glucose 6-phosphate (R00299, EC 2.7.1.2). Catalysed by glucokinase: MTP08_09815; glucokinase: MTP08_13695.
  D-Glucose 6-phosphate <=> D-Fructose 6-phosphate (R00771, EC 5.3.1.9). Catalysed by glucose-6-phosphate isomerase: pgi.
  Lactosylceramide sulfate <=> Gangliotriaosylceramide-II3 sulfate. Gangliotriaosylceramide-II3 sulfate + H2O <=> Lactosylceramide sulfate + N-Acetyl-D-galactosamine (R12963, EC 3.2.1.52). Catalysed by hexosaminidase: MTP08_04415.
  Glutathione <=> Cys-Gly. Glutathione + H2O <=> Cys-Gly + L-Glutamate (R00494, EC 3.4.19.13). Catalysed by gamma-glutamyltranspeptidase / glutathione hydrolase: ggt (MTP08_04465).
  Cys-Gly <=> Glycine + L-Cysteine. Cys-Gly + H2O <=> L-Cysteine + Glycine (R00899, EC 3.4.11.1, 3.4.11.2, 3.4.13.-). Catalysed by leucyl aminopeptidase: MTP08_05325; aminopeptidase N: MTP08_04220; dipeptidase D: MTP08_04160.
  Glutathione <=> (5-L-Glutamyl)-L-amino acid. Glutathione + L-Amino acid <=> Cys-Gly + (5-L-Glutamyl)-L-amino acid (R01262, EC 2.3.2.2). Catalysed by gamma-glutamyltranspeptidase / glutathione hydrolase: ggt.
  R-S-Glutathione <=> R-S-Cysteinylglycine. R-S-Glutathione + H2O <=> R-S-Cysteinylglycine + L-Glutamate (R03916, EC 2.3.2.2). Catalysed by gamma-glutamyltranspeptidase / glutathione hydrolase: ggt.
  R-S-Cysteinylglycine <=> S-Substituted L-cysteine. R-S-Cysteinylglycine + H2O <=> S-Substituted L-cysteine + Glycine (R04951, EC 3.4.11.1, 3.4.11.2, 3.4.13.-). Catalysed by leucyl aminopeptidase: MTP08_05325; aminopeptidase N: MTP08_04220; dipeptidase D: MTP08_04160.
  Glutathione disulfide <=> Glutathione. Hydrogen peroxide + 2 Glutathione <=> Glutathione disulfide + 2 H2O (R00274, EC 1.11.1.9). Catalysed by glutathione peroxidase: MTP08_06750.
  L-Fucose <=> L-Fucono-1,5-lactone. L-Fucose + NAD+ <=> L-Fucono-1,5-lactone + NADH + H+ (R08926, EC 1.1.1.122). Catalysed by D-threo-aldose 1-dehydrogenase: MTP08_05250.
  L-Asparagine <=> L-Aspartate. L-Asparagine + H2O <=> L-Aspartate + Ammonia (R00485, EC 3.5.1.1). Catalysed by L-asparaginase: MTP08_03305; L-asparaginase / beta-aspartyl-peptidase: MTP08_05265.
  L-Asparagine <=> L-Aspartate. ATP + L-Aspartate + L-Glutamine + H2O <=> AMP + Diphosphate + L-Asparagine + L-Glutamate (R00578, EC 6.3.5.4). Catalysed by asparagine synthase (glutamine-hydrolysing): asnB (MTP08_11015), asnB (MTP08_13315), asnB (MTP08_13425).
  ITP <=> IMP. ITP + H2O <=> IMP + Diphosphate (R00720, EC 3.6.1.66). Catalysed by XTP/dITP diphosphohydrolase: rdgB.
  ITP <=> IDP. ATP + IDP <=> ADP + ITP (R00722, EC 2.7.4.6). Catalysed by nucleoside-diphosphate kinase: MTP08_06710.
  Ethanol <=> Acetaldehyde. Ethanol + NAD+ <=> Acetaldehyde + NADH + H+ (R00754, EC 1.1.1.1). Catalysed by alcohol dehydrogenase, propanol-preferring: adhP.
  Dolichyl phosphate D-mannose <=> GDP-mannose + Dolichyl phosphate. GDP-mannose + Dolichyl phosphate <=> GDP + Dolichyl phosphate D-mannose (R01009, EC 2.4.1.83). Catalysed by dolichol-phosphate mannosyltransferase: MTP08_12950.
  D-Ribose <=> D-Ribose 5-phosphate. ATP + D-Ribose <=> ADP + D-Ribose 5-phosphate (R01051, EC 2.7.1.15). Catalysed by ribokinase: MTP08_03595.
  2-Oxosuccinamate <=> Oxaloacetate. 2-Oxosuccinamate + H2O <=> Oxaloacetate + Ammonia (R00348, EC 3.5.1.3). Catalysed by omega-amidase: MTP08_00880.
  Acyl-[acyl-carrier protein] <=> trans-2,3-Dehydroacyl-[acyl-carrier protein]. Acyl-[acyl-carrier protein] + NADP+ <=> trans-2,3-Dehydroacyl-[acyl-carrier protein] + NADPH + H+ (R01404, EC 1.3.1.10). Catalysed by enoyl-[acyl-carrier protein] reductase I: MTP08_06670.
  1,4-beta-D-Xylan <=> D-Xylose. D-Xylose + 1,4-beta-D-Xylan <=> 1,4-beta-D-Xylan + H2O (R01433, EC 3.2.1.37). Catalysed by xylan 1,4-beta-xylosidase: MTP08_07045.
  D-Xylose <=> D-Xylulose (R01432, EC 5.3.1.5). Catalysed by xylose isomerase: xylA.
  Cob(I)alamin <=> Cobamide coenzyme. ATP + Cob(I)alamin <=> Triphosphate + Cobamide coenzyme (R01492, EC 2.5.1.17). Catalysed by cob(I)alamin adenosyltransferase: MTP08_09025.
  Deoxycytidine <=> dCMP. dCMP + H2O <=> Deoxycytidine + Orthophosphate (R01664, EC 3.1.3.5). Catalysed by 5'-nucleotidase: MTP08_11790; 5'/3'-nucleotidase: surE.
  Deoxycytidine <=> dCMP. ATP + Deoxycytidine <=> ADP + dCMP (R01666, EC 2.7.1.74). Catalysed by deoxyadenosine/deoxycytidine kinase: MTP08_08540.
  Pyridoxal <=> Pyridoxamine. Pyridoxamine + H2O + Oxygen <=> Pyridoxal + Ammonia + Hydrogen peroxide (R01710, EC 1.4.3.5). Catalysed by pyridoxamine 5'-phosphate oxidase: pdxH.
  Pyridoxal <=> Pyridoxine. Pyridoxine + Oxygen <=> Pyridoxal + Hydrogen peroxide (R01711, EC 1.4.3.5). Catalysed by pyridoxamine 5'-phosphate oxidase: pdxH.
  (R)-S-Lactoylglutathione <=> (R)-Lactate. (R)-S-Lactoylglutathione + H2O <=> Glutathione + (R)-Lactate (R01736, EC 3.1.2.6). Catalysed by hydroxyacylglutathione hydrolase: MTP08_03750, MTP08_09735, MTP08_13705.
  O-Acetyl-L-homoserine <=> L-Homoserine. Acetyl-CoA + L-Homoserine <=> CoA + O-Acetyl-L-homoserine (R01776, EC 2.3.1.31). Catalysed by homoserine O-acetyltransferase/O-succinyltransferase: MTP08_02325.
  Imidazole-4-acetaldehyde <=> Imidazole-4-acetate. Imidazole-4-acetaldehyde + NAD+ + H2O <=> Imidazole-4-acetate + NADH + H+ (R04065, EC 1.2.1.3). Catalysed by aldehyde dehydrogenase (NAD+): MTP08_04855.
  Nicotinamide-beta-riboside <=> Nicotinamide. Nicotinamide-beta-riboside + Orthophosphate <=> Nicotinamide + alpha-D-Ribose 1-phosphate (R02294, EC 2.4.2.1). Catalysed by purine-nucleoside phosphorylase: deoD.
  Nicotinamide-beta-riboside <=> Nicotinamide D-ribonucleotide. Nicotinamide D-ribonucleotide + H2O <=> Nicotinamide-beta-riboside + Orthophosphate (R02323, EC 3.1.3.5). Catalysed by 5'-nucleotidase: MTP08_11790; 5'/3'-nucleotidase: surE.
  Nicotinamide D-ribonucleotide <=> NAD+. ATP + Nicotinamide D-ribonucleotide <=> Diphosphate + NAD+ (R00137, EC 2.7.7.18). Catalysed by nicotinate-nucleotide adenylyltransferase: nadD.
  Nicotinamide D-ribonucleotide <=> Nicotinate D-ribonucleotide. Nicotinamide D-ribonucleotide + H2O <=> Nicotinate D-ribonucleotide + Ammonia (R02322, EC 3.5.1.42). Catalysed by nicotinamide-nucleotide amidase: MTP08_06165.
  Deoxycytidine <=> Deoxyuridine. Deoxycytidine + H2O <=> Deoxyuridine + Ammonia (R02485, EC 3.5.4.5). Catalysed by cytidine deaminase: cdd.
  Deoxyuridine <=> dUMP. ATP + Deoxyuridine <=> ADP + dUMP (R02099, EC 2.7.1.21). Catalysed by thymidine kinase: MTP08_00010.
  Deoxyuridine <=> dUMP. dUMP + H2O <=> Deoxyuridine + Orthophosphate (R02102, EC 3.1.3.5). Catalysed by 5'-nucleotidase: MTP08_11790; 5'/3'-nucleotidase: surE.
  Deoxyuridine <=> Uracil. Deoxyuridine + Orthophosphate <=> Uracil + 2-Deoxy-D-ribose 1-phosphate (R02484, EC 2.4.2.3, 2.4.2.1). Catalysed by uridine phosphorylase: MTP08_06655; purine-nucleoside phosphorylase: deoD.
  beta-D-Fructose 6-phosphate <=> alpha-D-Glucose 6-phosphate. alpha-D-Glucose 6-phosphate <=> beta-D-Fructose 6-phosphate (R02740, EC 5.3.1.9). Catalysed by glucose-6-phosphate isomerase: pgi.
  2-Deoxy-D-ribose 5-phosphate <=> D-Glyceraldehyde 3-phosphate. 2-Deoxy-D-ribose 5-phosphate <=> D-Glyceraldehyde 3-phosphate + Acetaldehyde (R01066, EC 4.1.2.4). Catalysed by deoxyribose-phosphate aldolase: deoC (MTP08_01750).
  2-Deoxy-D-ribose 5-phosphate <=> Deoxyribose. 2-Deoxy-D-ribose 5-phosphate + ADP <=> Deoxyribose + ATP (R02750, EC 2.7.1.15). Catalysed by ribokinase: MTP08_03595.
  3-Oxoacyl-[acyl-carrier protein] <=> (3R)-3-Hydroxyacyl-[acyl-carrier protein]. (3R)-3-Hydroxyacyl-[acyl-carrier protein] + NADP+ <=> 3-Oxoacyl-[acyl-carrier protein] + NADPH + H+ (R02767, EC 1.1.1.100). Catalysed by 3-oxoacyl-[acyl-carrier protein] reductase: fabG.
  (3R)-3-Hydroxyacyl-[acyl-carrier protein] <=> trans-2,3-Dehydroacyl-[acyl-carrier protein]. (3R)-3-Hydroxyacyl-[acyl-carrier protein] <=> trans-2,3-Dehydroacyl-[acyl-carrier protein] + H2O (R10208, EC 4.2.1.59). Catalysed by 3-hydroxyacyl-[acyl-carrier-protein] dehydratase: MTP08_13055; UDP-3-O-[3-hydroxymyristoyl] N-acetylglucosamine deacetylase / 3-hydroxyacyl-[acyl-carrier-protein] dehydratase: MTP08_02835.
  UDP-N-acetylmuramoyl-L-alanine <=> UDP-N-acetylmuramoyl-L-alanyl-D-glutamate. ATP + UDP-N-acetylmuramoyl-L-alanine + D-Glutamate <=> ADP + Orthophosphate + UDP-N-acetylmuramoyl-L-alanyl-D-glutamate (R02783, EC 6.3.2.9). Catalysed by UDP-N-acetylmuramoylalanine--D-glutamate ligase: murD (MTP08_13805).
  UDP-N-acetylmuramoyl-L-alanyl-gamma-D-glutamyl-L-lysine <=> UDPMurNAc(oyl-L-Ala-D-gamma-Glu-L-Lys-D-Ala-D-Ala). ATP + UDP-N-acetylmuramoyl-L-alanyl-gamma-D-glutamyl-L-lysine + D-Alanyl-D-alanine <=> ADP + Orthophosphate + UDPMurNAc(oyl-L-Ala-D-gamma-Glu-L-Lys-D-Ala-D-Ala) (R04573, EC 6.3.2.10). Catalysed by Alr-MurF fusion protein: MTP08_00015; UDP-N-acetylmuramoyl-tripeptide--D-alanyl-D-alanine ligase: MTP08_09615.
  UDPMurNAc(oyl-L-Ala-D-gamma-Glu-L-Lys-D-Ala-D-Ala) <=> MurAc(oyl-L-Ala-D-gamma-Glu-L-Lys-D-Ala-D-Ala)-diphospho-undecaprenol. UDPMurNAc(oyl-L-Ala-D-gamma-Glu-L-Lys-D-Ala-D-Ala) + di-trans,poly-cis-Undecaprenyl phosphate <=> UMP + MurAc(oyl-L-Ala-D-gamma-Glu-L-Lys-D-Ala-D-Ala)-diphospho-undecaprenol (R05629, EC 2.7.8.13). Catalysed by phospho-N-acetylmuramoyl-pentapeptide-transferase: mraY.
  MurAc(oyl-L-Ala-D-gamma-Glu-L-Lys-D-Ala-D-Ala)-diphospho-undecaprenol <=> Undecaprenyl-diphospho-N-acetylmuramoyl-(N-acetylglucosamine)-L-alanyl-gamma-D-glutamyl-L-lysyl-D-alanyl-D-alanine. MurAc(oyl-L-Ala-D-gamma-Glu-L-Lys-D-Ala-D-Ala)-diphospho-undecaprenol + UDP-N-acetyl-alpha-D-glucosamine <=> Undecaprenyl-diphospho-N-acetylmuramoyl-(N-acetylglucosamine)-L-alanyl-gamma-D-glutamyl-L-lysyl-D-alanyl-D-alanine + UDP (R05662, EC 2.4.1.227). Catalysed by UDP-N-acetylglucosamine--N-acetylmuramyl-(pentapeptide) pyrophosphoryl-undecaprenol N-acetylglucosamine transferase: murG.
  XTP <=> Xanthosine 5'-phosphate. XTP + H2O <=> Xanthosine 5'-phosphate + Diphosphate (R02720, EC 3.6.1.66). Catalysed by XTP/dITP diphosphohydrolase: rdgB.
  Pantetheine <=> Pantetheine 4'-phosphate. ATP + Pantetheine <=> ADP + Pantetheine 4'-phosphate (R02971, EC 2.7.1.33). Catalysed by type III pantothenate kinase: MTP08_00210.
  UDP-N-acetylmuramoyl-L-alanine <=> UDP-N-acetylmuramate. ATP + UDP-N-acetylmuramate + L-Alanine <=> ADP + Orthophosphate + UDP-N-acetylmuramoyl-L-alanine (R03193, EC 6.3.2.8). Catalysed by UDP-N-acetylmuramate--alanine ligase: murC (MTP08_13790).
  4-Trimethylammoniobutanal <=> 4-Trimethylammoniobutanoate. 4-Trimethylammoniobutanal + NAD+ + H2O <=> 4-Trimethylammoniobutanoate + NADH + H+ (R03283, EC 1.2.1.3). Catalysed by aldehyde dehydrogenase (NAD+): MTP08_04855.
  3'-AMP <=> Adenosine. 3'-AMP + H2O <=> Adenosine + Orthophosphate (R01562, EC 3.1.3.6). Catalysed by 5'/3'-nucleotidase: surE.
  3'-UMP <=> Uridine. 3'-UMP + H2O <=> Uridine + Orthophosphate (R01877, EC 3.1.3.6). Catalysed by 5'/3'-nucleotidase: surE.
  Carbamate <=> Carbamoyl phosphate. ATP + Carbamate <=> ADP + Carbamoyl phosphate (R01395, EC 6.3.5.5). Catalysed by carbamoyl-phosphate synthase large subunit: carB; carbamoyl-phosphate synthase small subunit: MTP08_07210.
  D-Allose 6-phosphate <=> D-Allulose 6-phosphate (R09030, EC 5.3.1.6). Catalysed by ribose 5-phosphate isomerase B: rpiB.
  L-Selenocysteine <=> L-Alanine + Hydrogen selenide. L-Selenocysteine + Reduced acceptor <=> Hydrogen selenide + L-Alanine + Acceptor (R03599, EC 4.4.1.16). Catalysed by cysteine desulfurase / selenocysteine lyase: MTP08_00580.
  Glutaminyl-tRNA <=> L-Glutamine. ATP + L-Glutamine + tRNA(Gln) <=> AMP + Diphosphate + Glutaminyl-tRNA (R03652, EC 6.1.1.18). Catalysed by glutaminyl-tRNA synthetase: MTP08_03360.
  L-Glutamyl-tRNA(Gln) <=> L-Glutamate. ATP + L-Glutamate + tRNA(Gln) <=> AMP + Diphosphate + L-Glutamyl-tRNA(Gln) (R03651, EC 6.1.1.24). Catalysed by nondiscriminating glutamyl-tRNA synthetase: gltX.
  3'-CMP <=> Cytidine. 3'-CMP + H2O <=> Cytidine + Orthophosphate (R02370, EC 3.1.3.6). Catalysed by 5'/3'-nucleotidase: surE.
  Globoside <=> alpha-D-Galactosyl-(1->4)-beta-D-galactosyl-(1->4)-beta-D-glucosyl-(1<->1)-ceramide. alpha-D-Galactosyl-(1->4)-beta-D-galactosyl-(1->4)-beta-D-glucosyl-(1<->1)-ceramide + N-Acetyl-D-galactosamine <=> Globoside + H2O (R04184, EC 3.2.1.52). Catalysed by hexosaminidase: MTP08_04415.
  alpha-D-Galactosyl-(1->4)-beta-D-galactosyl-(1->4)-beta-D-glucosyl-(1<->1)-ceramide <=> Lactosylceramide. alpha-D-Galactosyl-(1->4)-beta-D-galactosyl-(1->4)-beta-D-glucosyl-(1<->1)-ceramide + H2O <=> D-Galactose + Lactosylceramide (R03618, EC 3.2.1.22). Catalysed by alpha-galactosidase: MTP08_07025.
  N-Acetyl-D-galactosaminyl-(N-acetylneuraminyl)-D-galactosyl-D-glucosylceramide <=> GM3. N-Acetyl-D-galactosaminyl-(N-acetylneuraminyl)-D-galactosyl-D-glucosylceramide + H2O <=> GM3 + N-Acetyl-D-galactosamine (R04586, EC 3.2.1.52). Catalysed by hexosaminidase: MTP08_04415.
  5-Hydroxyindoleacetaldehyde <=> 5-Hydroxyindoleacetate. 5-Hydroxyindoleacetaldehyde + NAD+ + H2O <=> 5-Hydroxyindoleacetate + H+ + NADH (R04903, EC 1.2.1.3). Catalysed by aldehyde dehydrogenase (NAD+): MTP08_04855.
  Se-Methyl-L-selenocysteine <=> Methaneselenol. Se-Methyl-L-selenocysteine + H2O <=> Pyruvate + Ammonia + Methaneselenol (R09366, EC 4.4.1.1). Catalysed by cystathionine gamma-lyase: MTP08_08945.
  Selenohomocysteine <=> L-Selenomethionine. Selenohomocysteine + 5-Methyltetrahydropteroyltri-L-glutamate <=> L-Selenomethionine + Tetrahydropteroyltri-L-glutamate (R09365, EC 2.1.1.13). Catalysed by 5-methyltetrahydrofolate--homocysteine methyltransferase: MTP08_02340, metH.
  L-Selenomethionine <=> Methaneselenol. L-Selenomethionine + H2O <=> Methaneselenol + Ammonia + 2-Oxobutanoate (R04770, EC 4.4.1.1, 4.4.1.11). Catalysed by cystathionine gamma-lyase: MTP08_08945; methionine-gamma-lyase: MTP08_05530.
  L-Selenomethionine <=> Selenomethionyl-tRNA(Met). ATP + L-Selenomethionine + tRNA(Met) <=> AMP + Diphosphate + Selenomethionyl-tRNA(Met) (R04773, EC 6.1.1.10). Catalysed by methionyl-tRNA synthetase: metG (MTP08_07630).
  GA2 <=> Lactosylceramide. GA2 + H2O <=> Lactosylceramide + N-Acetyl-D-galactosamine (R03492, EC 3.2.1.52). Catalysed by hexosaminidase: MTP08_04415.
  Guanosine 3'-phosphate <=> Guanosine. Guanosine 3'-phosphate + H2O <=> Guanosine + Orthophosphate (R02148, EC 3.1.3.6). Catalysed by 5'/3'-nucleotidase: surE.
  trans-3-Chloroacrylic acid <=> trans-3-Chloroallyl aldehyde. trans-3-Chloroallyl aldehyde + H2O <=> trans-3-Chloroacrylic acid + 2 H+ (R05237, EC 1.2.1.3). Catalysed by aldehyde dehydrogenase (NAD+): MTP08_04855.
  trans-3-Chloroallyl aldehyde <=> trans-3-Chloro-2-propene-1-ol. trans-3-Chloro-2-propene-1-ol + NAD+ <=> trans-3-Chloroallyl aldehyde + NADH + H+ (R05233, EC 1.1.1.1). Catalysed by alcohol dehydrogenase, propanol-preferring: adhP.
  cis-3-Chloroacrylic acid <=> cis-3-Chloroallyl aldehyde. cis-3-Chloroallyl aldehyde + H2O <=> cis-3-Chloroacrylic acid + 2 H+ (R05238, EC 1.2.1.3). Catalysed by aldehyde dehydrogenase (NAD+): MTP08_04855.
  cis-3-Chloroallyl aldehyde <=> cis-3-Chloro-2-propene-1-ol. cis-3-Chloro-2-propene-1-ol + NAD+ <=> cis-3-Chloroallyl aldehyde + NADH + H+ (R05234, EC 1.1.1.1). Catalysed by alcohol dehydrogenase, propanol-preferring: adhP.
  Chloroacetic acid <=> Chloroacetaldehyde. Chloroacetaldehyde + NAD+ + H2O <=> Chloroacetic acid + NADH + H+ (R05286, EC 1.2.1.3). Catalysed by aldehyde dehydrogenase (NAD+): MTP08_04855.
  L-Allothreonine <=> Glycine. L-Allothreonine <=> Glycine + Acetaldehyde (R06171, EC 4.1.2.48). Catalysed by threonine aldolase: MTP08_06740.
  Linamarin <=> Acetone cyanohydrin. Linamarin + H2O <=> Acetone cyanohydrin + beta-D-Glucose (R10040, EC 3.2.1.21). Catalysed by beta-glucosidase: MTP08_08915.
  (S)-2-Aminobutanoate <=> 2-Oxobutanoate. (S)-2-Aminobutanoate + 2-Oxoglutarate <=> 2-Oxobutanoate + L-Glutamate (R10991, EC 2.6.1.42). Catalysed by branched-chain amino acid aminotransferase: MTP08_06680.
  H. pylori KDO2-lipid IVA <=> Stearoyl-KDO2-lipid IVA. Octadecanoyl-[acyl-carrier protein] + H. pylori KDO2-lipid IVA <=> Stearoyl-KDO2-lipid IVA + Acyl-carrier protein (R12193, EC 2.3.1.-). Catalysed by Kdo2-lipid IVA lauroyltransferase/acyltransferase: MTP08_05380.
  Daidzin <=> Daidzein. Daidzin + H2O <=> Daidzein + beta-D-Glucose (R13051, EC 3.2.1.21). Catalysed by beta-glucosidase: MTP08_08915.
  Acyl-[acyl-carrier protein] + Malonyl-[acyl-carrier protein] <=> 3-Oxoacyl-[acyl-carrier protein] + CO2 + Acyl-carrier protein (R02768, EC 2.3.1.179, 2.3.1.41). Catalysed by 3-oxoacyl-[acyl-carrier-protein] synthase I: MTP08_12850; 3-oxoacyl-[acyl-carrier-protein] synthase II: fabF, MTP08_13085.

[Other genes on the map]
  MTP08_00980: c-type cytochrome [K00406]
  MTP08_13010: c-type cytochrome [K00406]
  atpB (MTP08_05555): F0F1 ATP synthase subunit A [K02108]
  MTP08_05565: F0F1 ATP synthase subunit B [K02109]
  atpE (MTP08_05560): ATP synthase F0 subunit C [K02110]
  atpA (MTP08_05575): F0F1 ATP synthase subunit alpha [K02111; EC 7.1.2.2, 7.2.2.1]
  atpD (MTP08_06335): F0F1 ATP synthase subunit beta [K02112; EC 7.1.2.2, 7.2.2.1]
  atpH (MTP08_05570): ATP synthase F1 subunit delta [K02113]
  MTP08_06340: F0F1 ATP synthase subunit epsilon [K02114]
  atpG (MTP08_05580): ATP synthase F1 subunit gamma [K02115]
  MTP08_13820: PASTA domain-containing protein [K03587; EC 3.4.16.4]
  mtgA (MTP08_10040): monofunctional biosynthetic peptidoglycan transglycosylase [K03814; EC 2.4.99.28]
  MTP08_01770: NAD(P)/FAD-dependent oxidoreductase [K03885; EC 1.6.5.9]
  MTP08_00495: transglycosylase domain-containing protein [K05366; EC 2.4.99.28, 3.4.16.4]
  MTP08_00720: peptidoglycan glycosyltransferase [K05515; EC 3.4.16.4]
  dacB (MTP08_06595): D-alanyl-D-alanine carboxypeptidase/D-alanyl-D-alanine-endopeptidase [K07259; EC 3.4.16.4, 3.4.21.-]
  dacB (MTP08_09180): D-alanyl-D-alanine carboxypeptidase/D-alanyl-D-alanine-endopeptidase [K07259; EC 3.4.16.4, 3.4.21.-]
  MTP08_04685: c-type cytochrome [K08738]
  MTP08_09790: c-type cytochrome [K08738]
  ccoN (MTP08_00985): cytochrome-c oxidase, cbb3-type subunit I [K15862; EC 7.1.1.9]
  ccoN (MTP08_07860): cytochrome-c oxidase, cbb3-type subunit I [K15862; EC 7.1.1.9]
